Lactobacillus rhamnosus strain LRB (Tjmoutinho/Lactobacillus): Cysteine and methionine metabolism
Organism: Lacticaseibacillus rhamnosus
9 reactions and 12 genes.
The model file names no subsystems; reactions are grouped by the subsystem or pathway that their identifiers have in BiGG, VMH, KEGG or MetaCyc, so a group may be only a fragment of its pathway.

- H2O + 5-Methylthioadenosine <=> Adenine + 5-Methylthio-D-ribose in the cytosol. Methylthioadenosine methylthioribohydrolase (EC 3.2.2.16, 3.2.2.9), encoded by 47715_._206_._peg_._1011 and 47715_._206_._peg_._1011.
- H2O + S-Adenosyl-homocysteine <=> Adenine + S-Ribosylhomocysteine in the cytosol. S-Adenosyl-L-homocysteine homocysteinylribohydrolase (EC 3.2.2.9), encoded by 47715_._206_._peg_._1011 and 47715_._206_._peg_._1011.
- Homocysteine + 5-Methyltetrahydropteroyltri-L-glutamate <=> L-Methionine + Tetrahydropteroyltri-L-glutamate in the cytosol. 5-Methyltetrahydropteroyltri-L-glutamate:L-homocysteine S-methyltransferase (EC 2.1.1.14), encoded by 47715_._206_._peg_._263.
- H2O + ATP + L-Methionine => Phosphate + PPi + S-Adenosyl-L-methionine + H+ in the cytosol. ATP:L-methionine S-adenosyltransferase (EC 2.5.1.6), encoded by 47715_._206_._peg_._511.
- L-Glutamate + 4-methylthio 2-oxobutyrate <=> 2-Oxoglutarate + L-Methionine in the cytosol. 2-keto-4-methylthiobutyrate transamination (EC 2.6.1.5, 2.6.1.57), encoded by 47715_._206_._peg_._2777.
- NAD + 3-Mercaptolactate <=> NADH + H+ + Mercaptopyruvate in the cytosol. 3-Mercaptolactate:NAD+ oxidoreductase (EC 1.1.1.27), encoded by 47715_._206_._peg_._1035 or 47715_._206_._peg_._2335 or 47715_._206_._peg_._2405 or 47715_._206_._peg_._274.
- Succinyl-CoA + L-Homoserine => CoA + O-Succinyl-L-homoserine in the cytosol. Succinyl-CoA:L-homoserine O-succinyltransferase (EC 2.3.1.46), encoded by 47715_._206_._peg_._231.
- H2S + O-Acetyl-L-serine => Acetate + L-Cysteine in the cytosol. O3-acetyl-L-serine:hydrogen-sulfide 2-amino-2-carboxyethyltransferase (EC 2.5.1.47, 2.5.1.65), encoded by 47715_._206_._peg_._232.
- H2O + L-Cysteine => NH3 + Pyruvate + H+ + H2S in the cytosol. L-Cysteine hydrogen-sulfide-lyase (deaminating; pyruvate-forming) (EC 4.1.99.1, 4.4.1.1, 4.4.1.28), encoded by 47715_._206_._peg_._235 or 47715_._206_._peg_._528.